Glycerolipid metabolism in Levilactobacillus zymae
Subsystem of Lactobacillus zymae strain ACA-DC 3411 (Tjmoutinho/Lactobacillus), a genome-scale metabolic model of Levilactobacillus zymae. It holds 4 reactions and 10 genes.
The model file names no subsystems; reactions are grouped by the subsystem or pathway that their identifiers have in BiGG, VMH, KEGG or MetaCyc, so a group may be only a fragment of its pathway.

reaction | equation | compartment | EC | gene rule | PMID
glycerol:NAD+ 2-oxidoreductase | NAD + Glycerol <-> NADH + H+ + Glycerone | cytosol | 1.1.1.6 | 267363_._3_._peg_._2252 or 267363_._3_._peg_._2252 | -
ATP:glycerol 3-phosphotransferase | ATP + Glycerol <-> ADP + H+ + Glycerol-3-phosphate | cytosol | 2.7.1.30 | 267363_._3_._peg_._1406 or 267363_._3_._peg_._2188 or 267363_._3_._peg_._2189 | -
Glycerol:NAD+ oxidoreductase | NAD + Glycerol <-> NADH + H+ + D-Glyceraldehyde | cytosol | 1.1.1.-, 1.1.1.1, 1.1.1.21 | 267363_._3_._peg_._1243 or 267363_._3_._peg_._1503 or 267363_._3_._peg_._2243 or 267363_._3_._peg_._2261 or 267363_._3_._peg_._2379 | -
propane-1,3-diol:NAD+ 1-oxidoreductase | NAD + 1,3-Propanediol <-> NADH + H+ + 3-Hydroxypropanal | cytosol | 1.1.1.202 | 267363_._3_._peg_._2572 or 267363_._3_._peg_._2572 | -